# Biosynthesis of secondary metabolites - Virgibacillus necropolis (part 2 of 2)
KEGG pathway vne01110
Organism: Virgibacillus necropolis (Prokaryotes > Bacteria > Bacilli > Virgibacillus)
The steps and any description are KEGG's general ones. This genome's genes are matched to them by orthology.

## Further reactions
Acyl-carrier protein + Malonyl-CoA <=> Malonyl-[acyl-carrier protein]. Malonyl-CoA + Acyl-carrier protein <=> CoA + Malonyl-[acyl-carrier protein] (R01626, EC 2.3.1.39). Catalysed by [acyl-carrier-protein] S-malonyltransferase: fabD (CFK40_12530).
Acetyl-CoA <=> Malonyl-CoA. ATP + Acetyl-CoA + HCO3- <=> ADP + Orthophosphate + Malonyl-CoA (R00742, EC 6.4.1.2). Catalysed by acetyl-CoA carboxylase, biotin carboxylase subunit: accC (CFK40_09805), accC (CFK40_11550); acetyl-CoA carboxylase carboxyl transferase subunit alpha: accA (CFK40_08315); acetyl-CoA carboxylase carboxyl transferase subunit beta: CFK40_08310; acetyl-CoA carboxylase biotin carboxyl carrier protein: accB (CFK40_09800), CFK40_11545.
Acetaldehyde <=> Acetate. Acetaldehyde + NAD+ + H2O <=> Acetate + NADH + H+ (R00710, EC 1.2.1.3). Catalysed by aldehyde dehydrogenase (NAD+): CFK40_05825, CFK40_10160, CFK40_14560, CFK40_14960, CFK40_15225, CFK40_17260.
Acetate <=> Acetyl-CoA. ATP + Acetate + CoA <=> AMP + Diphosphate + Acetyl-CoA (R00235, EC 6.2.1.1). Catalysed by acetyl-CoA synthetase: CFK40_01530, CFK40_18670.
Propanoyl-CoA + Acetyl-CoA <=> 2-Methylacetoacetyl-CoA. Propanoyl-CoA + Acetyl-CoA <=> CoA + 2-Methylacetoacetyl-CoA (R00927, EC 2.3.1.16). Catalysed by acetyl-CoA acyltransferase: CFK40_07275, CFK40_15005.
cis-beta-D-Glucosyl-2-hydroxycinnamate <=> cis-2-Hydroxycinnamate. cis-beta-D-Glucosyl-2-hydroxycinnamate + H2O <=> cis-2-Hydroxycinnamate + D-Glucose (R04998, EC 3.2.1.21). Catalysed by beta-glucosidase: CFK40_15040.
Acetaldehyde <=> Acetate. Acetaldehyde + NADP+ + H2O <=> Acetate + NADPH + H+ (R00711, EC 1.2.1.-). Catalysed by aldehyde dehydrogenase: CFK40_06585.
Malonyl-CoA <=> Dodecanoyl-[acyl-carrier protein]. Malonyl-CoA + Acetyl-CoA <=> Dodecanoyl-[acyl-carrier protein] (R11671). Catalysed by 3-oxoacyl-[acyl-carrier protein] reductase: CFK40_03820, CFK40_03860, CFK40_05090, CFK40_05290, CFK40_05995, CFK40_06235, CFK40_11955, CFK40_12525, CFK40_14330, CFK40_15230, CFK40_15515; enoyl-[acyl-carrier protein] reductase I: CFK40_06530; [acyl-carrier-protein] S-malonyltransferase: fabD.
L-Aspartate <=> Oxaloacetate. L-Aspartate + 2-Oxoglutarate <=> Oxaloacetate + L-Glutamate (R00355, EC 2.6.1.1). Catalysed by aspartate aminotransferase: CFK40_11185.
Oxaloacetate <=> Phosphoenolpyruvate. ATP + Oxaloacetate <=> ADP + Phosphoenolpyruvate + CO2 (R00341, EC 4.1.1.49). Catalysed by phosphoenolpyruvate carboxykinase (ATP): pckA (CFK40_07810).
Heptaprenylglycerol <=> Diacetylheptaprenylglycerol. Heptaprenylglycerol + 2 Acetyl-CoA <=> Diacetylheptaprenylglycerol + 2 CoA (R12701, EC 2.3.1.-). Catalysed by heptaprenylglycerol acetyltransferase: CFK40_06845.
Pyruvate <=> Phosphoenolpyruvate. ATP + Pyruvate <=> ADP + Phosphoenolpyruvate (R00200, EC 2.7.1.40). Catalysed by pyruvate kinase: pyk (CFK40_08325).
Pyruvate <=> Acetyl-CoA. Pyruvate + CoA + NAD+ <=> Acetyl-CoA + CO2 + NADH + H+ (R00209, EC 1.2.1.104). Catalysed by pyruvate dehydrogenase E1 component subunit alpha: pdhA (CFK40_13225); pyruvate dehydrogenase E1 component subunit beta: CFK40_13220; dihydrolipoyl dehydrogenase: lpdA; pyruvate dehydrogenase E2 component (dihydrolipoyllysine-residue acetyltransferase): CFK40_04830, CFK40_13215.
Dopamine <=> 3,4-Dihydroxyphenylacetaldehyde. Dopamine + H2O + Oxygen <=> 3,4-Dihydroxyphenylacetaldehyde + Ammonia + Hydrogen peroxide (R04300, EC 1.4.3.4). Catalysed by monoamine oxidase: CFK40_13760.
L-Tyrosine <=> 3-(4-Hydroxyphenyl)pyruvate. L-Tyrosine + 2-Oxoglutarate <=> 3-(4-Hydroxyphenyl)pyruvate + L-Glutamate (R00734, EC 2.6.1.1, 2.6.1.9). Catalysed by aspartate aminotransferase: CFK40_11185; histidinol-phosphate aminotransferase: CFK40_14065, CFK40_20355.
Dimethylallyl diphosphate <=> tRNA containing 6-isopentenyladenosine. Dimethylallyl diphosphate + tRNA adenine <=> Diphosphate + tRNA containing 6-isopentenyladenosine (R01122, EC 2.5.1.75). Catalysed by tRNA dimethylallyltransferase: CFK40_11880.
Menaquinone <=> Menaquinol. Menaquinone + H+ + NADH <=> Menaquinol + NAD+ (R02964, EC 1.6.5.2). Catalysed by NAD(P)H dehydrogenase (quinone): wrbA (CFK40_02405).
Phylloquinol <=> Phylloquinone. Phylloquinone + NADH + H+ <=> Phylloquinol + NAD+ (R03816, EC 1.6.5.2). Catalysed by NAD(P)H dehydrogenase (quinone): wrbA.
L-Valine <=> 3-Methyl-2-oxobutanoic acid. L-Valine + H2O + NAD+ <=> 3-Methyl-2-oxobutanoic acid + Ammonia + NADH + H+ (R01434, EC 1.4.1.9). Catalysed by leucine dehydrogenase: CFK40_10000.
L-Isoleucine <=> (S)-3-Methyl-2-oxopentanoic acid. L-Isoleucine + NAD+ + H2O <=> (S)-3-Methyl-2-oxopentanoic acid + Ammonia + NADH + H+ (R02196, EC 1.4.1.9). Catalysed by leucine dehydrogenase: CFK40_10000.
2-Oxoglutarate <=> Succinyl-CoA. 2-Oxoglutarate + CoA + NAD+ <=> Succinyl-CoA + CO2 + NADH + H+ (R08549, EC 1.2.1.105). Catalysed by 2-oxoglutarate dehydrogenase E1 component: CFK40_17290; dihydrolipoyl dehydrogenase: lpdA; 2-oxoglutarate dehydrogenase E2 component (dihydrolipoamide succinyltransferase): CFK40_17285.
L-Glutamate <=> 2-Oxoglutarate. 2 L-Glutamate + NADP+ <=> L-Glutamine + 2-Oxoglutarate + NADPH + H+ (R00114, EC 1.4.1.13). Catalysed by glutamate synthase (NADPH) large chain: CFK40_14255; glutamate synthase (NADPH) small chain: CFK40_14250.
L-Glutamate <=> L-Glutamyl 5-phosphate. ATP + L-Glutamate <=> ADP + L-Glutamyl 5-phosphate (R00239, EC 2.7.2.11). Catalysed by glutamate 5-kinase: proB (CFK40_00340), proB (CFK40_05390).
L-Glutamate + L-Aspartate 4-semialdehyde <=> 2-Oxoglutarate + L-2,4-Diaminobutanoate (R06977, EC 2.6.1.76). Catalysed by diaminobutyrate-2-oxoglutarate transaminase: ectB (CFK40_05420), CFK40_12450.
Links L-2,4-Diaminobutanoate and 1,3-Diaminopropane. L-2,4-Diaminobutanoate <=> 1,3-Diaminopropane + CO2 (R07650, EC 4.1.1.86). Catalysed by L-2,4-diaminobutyrate decarboxylase: CFK40_12445.
Uroporphyrinogen I <=> Coproporphyrinogen I. Uroporphyrinogen I <=> Coproporphyrinogen I + 4 CO2 (R04972, EC 4.1.1.37). Catalysed by uroporphyrinogen decarboxylase: CFK40_04885, CFK40_16870.
Coproporphyrinogen III <=> Coproporphyrin III. Coproporphyrinogen III + 3 Oxygen <=> Coproporphyrin III + 3 Hydrogen peroxide (R04178, EC 1.3.3.15). Catalysed by protoporphyrinogen/coproporphyrinogen III oxidase: CFK40_16860.
Heme <=> Heme O. Heme + H2O + trans,trans-Farnesyl diphosphate <=> Heme O + Diphosphate (R07411, EC 2.5.1.141). Catalysed by heme o synthase: CFK40_13115, CFK40_19130.
Heme O <=> Heme A. Heme O + H2O + 2 Acceptor <=> Heme A + 2 Reduced acceptor (R07412, EC 1.17.99.9). Catalysed by heme a synthase: CFK40_13120.
3-Phospho-D-glycerate <=> 3-Phospho-D-glyceroyl phosphate. ATP + 3-Phospho-D-glycerate <=> ADP + 3-Phospho-D-glyceroyl phosphate (R01512, EC 2.7.2.3). Catalysed by phosphoglycerate kinase: pgk (CFK40_06925).
3-Phospho-D-glycerate <=> 3-Phosphonooxypyruvate. 3-Phospho-D-glycerate + NAD+ <=> 3-Phosphonooxypyruvate + NADH + H+ (R01513, EC 1.1.1.95). Catalysed by D-3-phosphoglycerate dehydrogenase / 2-oxoglutarate reductase: CFK40_13920, CFK40_15215.
L-Serine <=> Pyruvate. L-Serine <=> Pyruvate + Ammonia (R00220, EC 4.3.1.17, 4.3.1.19). Catalysed by L-serine dehydratase: sdaAA (CFK40_12550), sdaAB (CFK40_12555); threonine dehydratase: ilvA (CFK40_13850).
L-Serine <=> O-Phospho-L-serine. O-Phospho-L-serine + H2O <=> L-Serine + Orthophosphate (R00582, EC 3.1.3.3). Catalysed by phosphoserine phosphatase: CFK40_13925.
L-Cystathionine <=> L-Cysteine. L-Cystathionine + H2O <=> L-Cysteine + Ammonia + 2-Oxobutanoate (R01001, EC 4.4.1.1). Catalysed by cystathionine gamma-lyase / homocysteine desulfhydrase: CFK40_17135.
L-Cystathionine <=> L-Homocysteine. L-Cystathionine + H2O <=> L-Homocysteine + Ammonia + Pyruvate (R01286, EC 4.4.1.13). Catalysed by cysteine-S-conjugate beta-lyase: CFK40_18120; cysteine-S-conjugate beta-lyase: CFK40_04315, CFK40_04380, CFK40_07640, CFK40_12630.
L-Homocysteine <=> L-Methionine. 5-Methyltetrahydrofolate + L-Homocysteine <=> Tetrahydrofolate + L-Methionine (R00946, EC 2.1.1.13). Catalysed by methionine synthase / methylenetetrahydrofolate reductase (NADH): CFK40_18125.
2-(2'-Methylthio)ethylmalic acid <=> 3-(2'-Methylthio)ethylmalic acid (R08620, EC 4.2.1.170). Catalysed by 3-isopropylmalate/(R)-2-methylmalate dehydratase large subunit: leuC.
2-Oxo-5-methylthiopentanoic acid <=> Homomethionine. 2-Oxo-5-methylthiopentanoic acid + L-Amino acid <=> Homomethionine + 2-Oxo acid (R08622, EC 2.6.1.-). Catalysed by branched-chain amino acid aminotransferase: CFK40_13935.
L-Homocysteine <=> L-Methionine. Betaine + L-Homocysteine <=> N,N-Dimethylglycine + L-Methionine (R02821, EC 2.1.1.5). Catalysed by betaine-homocysteine S-methyltransferase: CFK40_05435.
L-Homocysteine <=> L-Methionine. 5-Methyltetrahydropteroyltri-L-glutamate + L-Homocysteine <=> Tetrahydropteroyltri-L-glutamate + L-Methionine (R04405, EC 2.1.1.14). Catalysed by 5-methyltetrahydropteroyltriglutamate--homocysteine methyltransferase: metE (CFK40_18130).
D-Glycerate <=> 2-Phospho-D-glycerate. D-Glycerate + ATP <=> 2-Phospho-D-glycerate + ADP (R08572, EC 2.7.1.165). Catalysed by glycerate 2-kinase: CFK40_04450, CFK40_17510, CFK40_18695.
2-Phospho-D-glycerate <=> Phosphoenolpyruvate. 2-Phospho-D-glycerate <=> Phosphoenolpyruvate + H2O (R00658, EC 4.2.1.11). Catalysed by enolase 1/2/3: CFK40_06940.
2-Phospho-D-glycerate <=> 3-Phospho-D-glycerate (R01518, EC 5.4.2.11, 5.4.2.12). Catalysed by 2,3-bisphosphoglycerate-dependent phosphoglycerate mutase: CFK40_11370; 2,3-bisphosphoglycerate-independent phosphoglycerate mutase: CFK40_06935; 2,3-bisphosphoglycerate-dependent phosphoglycerate mutase: CFK40_10650.
Ammonia <=> Carbamoyl phosphate. ATP + Ammonia + HCO3- <=> ADP + Carbamoyl phosphate + H2O (R00150, EC 2.7.2.2). Catalysed by carbamate kinase: arcC (CFK40_17845).
Ammonia <=> L-Glutamine. L-Glutamine + H2O <=> L-Glutamate + Ammonia (R00256, EC 3.5.1.2, 6.3.5.5). Catalysed by glutaminase: glsA (CFK40_18760); carbamoyl-phosphate synthase large subunit: CFK40_12820; carbamoyl-phosphate synthase small subunit: CFK40_12825; phosphoribosylformylglycinamidine synthase subunit PurQ / glutaminase: CFK40_19310.
L-Proline <=> (S)-1-Pyrroline-5-carboxylate. L-Proline + NAD+ <=> (S)-1-Pyrroline-5-carboxylate + NADH + H+ (R01248, EC 1.5.1.2). Catalysed by pyrroline-5-carboxylate reductase: proC (CFK40_01555), proC (CFK40_17460).
L-Proline <=> (S)-1-Pyrroline-5-carboxylate. L-Proline + NADP+ <=> (S)-1-Pyrroline-5-carboxylate + NADPH + H+ (R01251, EC 1.5.1.2). Catalysed by pyrroline-5-carboxylate reductase: proC.
L-Proline <=> (S)-1-Pyrroline-5-carboxylate. L-Proline + Quinone <=> (S)-1-Pyrroline-5-carboxylate + Hydroquinone (R01253, EC 1.5.5.2). Catalysed by proline dehydrogenase: CFK40_05715, CFK40_07265.
ATP + Glycerol <=> ADP + sn-Glycerol 3-phosphate (R00847, EC 2.7.1.30). Catalysed by glycerol kinase: glpK (CFK40_06140).
Links D-Glyceraldehyde and D-Glycerate. D-Glyceraldehyde + NAD+ + H2O <=> D-Glycerate + NADH + H+ (R01752, EC 1.2.1.3). Catalysed by aldehyde dehydrogenase (NAD+): CFK40_05825, CFK40_10160, CFK40_14560, CFK40_14960, CFK40_15225, CFK40_17260.
Phosphatidate <=> CDP-diacylglycerol. CTP + Phosphatidate <=> Diphosphate + CDP-diacylglycerol (R01799, EC 2.7.7.41). Catalysed by phosphatidate cytidylyltransferase: CFK40_12110.
Phosphatidate <=> 1-Acyl-sn-glycerol 3-phosphate. Phosphatidate + CoA <=> 1-Acyl-sn-glycerol 3-phosphate + Acyl-CoA (R02241, EC 2.3.1.51). Catalysed by 1-acyl-sn-glycerol-3-phosphate acyltransferase: CFK40_18765.
1,2-Diacyl-sn-glycerol <=> Phosphatidate. ATP + 1,2-Diacyl-sn-glycerol <=> ADP + Phosphatidate (R02240, EC 2.7.1.107). Catalysed by diacylglycerol kinase (ATP): CFK40_19215.
ADP <=> ATP. ATP + NDP <=> ADP + Nucleoside triphosphate (R00331, EC 2.7.4.6). Catalysed by nucleoside-diphosphate kinase: CFK40_11060.
L-Ornithine <=> L-Glutamate 5-semialdehyde. L-Ornithine + 2-Oxoglutarate <=> L-Glutamate 5-semialdehyde + L-Glutamate (R00667, EC 2.6.1.13). Catalysed by ornithine--oxo-acid transaminase: CFK40_16755.
L-Glutamate 5-semialdehyde <=> L-Glutamyl 5-phosphate. L-Glutamate 5-semialdehyde + Orthophosphate + NADP+ <=> L-Glutamyl 5-phosphate + NADPH + H+ (R03313, EC 1.2.1.41). Catalysed by glutamate-5-semialdehyde dehydrogenase: CFK40_05385.
S-Adenosylmethioninamine + Putrescine <=> Spermidine. S-Adenosylmethioninamine + Putrescine <=> 5'-Methylthioadenosine + Spermidine (R01920, EC 2.5.1.16). Catalysed by spermidine synthase: speE (CFK40_02940), CFK40_08215.
sn-Glycerol 3-phosphate <=> Glycerone phosphate. sn-Glycerol 3-phosphate + NAD+ <=> Glycerone phosphate + NADH + H+ (R00842, EC 1.1.1.94). Catalysed by glycerol-3-phosphate dehydrogenase (NAD(P)+): CFK40_11010.
sn-Glycerol 3-phosphate <=> Glycerone phosphate. sn-Glycerol 3-phosphate + NADP+ <=> Glycerone phosphate + NADPH + H+ (R00844, EC 1.1.1.94). Catalysed by glycerol-3-phosphate dehydrogenase (NAD(P)+): CFK40_11010.
sn-Glycerol 3-phosphate <=> Glycerone phosphate. sn-Glycerol 3-phosphate + FAD <=> Glycerone phosphate + FADH2 (R00848, EC 1.1.5.3). Catalysed by glycerol-3-phosphate dehydrogenase: CFK40_04785, CFK40_06855.
sn-Glycerol 3-phosphate <=> 1-Acyl-sn-glycerol 3-phosphate. Acyl phosphate + sn-Glycerol 3-phosphate <=> 1-Acyl-sn-glycerol 3-phosphate + Orthophosphate (R12241, EC 2.3.1.275). Catalysed by acyl phosphate:glycerol-3-phosphate acyltransferase: CFK40_11595, CFK40_16430, CFK40_20245.
D-Ribulose 5-phosphate <=> D-Xylulose 5-phosphate (R01529, EC 5.1.3.1). Catalysed by ribulose-phosphate 3-epimerase: CFK40_12725.
2-Polyprenyl-6-methoxy-1,4-benzoquinone <=> 2-Polyprenyl-3-methyl-6-methoxy-1,4-benzoquinone. 2-Polyprenyl-6-methoxy-1,4-benzoquinone + S-Adenosyl-L-methionine <=> 2-Polyprenyl-3-methyl-6-methoxy-1,4-benzoquinone + S-Adenosyl-L-homocysteine (R08774). Catalysed by demethylmenaquinone methyltransferase / 2-methoxy-6-polyprenyl-1,4-benzoquinol methylase: CFK40_11050.
D-Fructose 6-phosphate <=> D-Fructose 1,6-bisphosphate. ATP + D-Fructose 6-phosphate <=> ADP + D-Fructose 1,6-bisphosphate (R00756, EC 2.7.1.11). Catalysed by 6-phosphofructokinase 1: pfkA (CFK40_08320).
D-Fructose 1,6-bisphosphate <=> Glycerone phosphate + D-Glyceraldehyde 3-phosphate (R01068, EC 4.1.2.13). Catalysed by fructose-bisphosphate aldolase, class I: CFK40_12685; fructose-bisphosphate aldolase, class II: fba (CFK40_03020).
D-Glyceraldehyde 3-phosphate <=> Glycerone phosphate (R01015, EC 5.3.1.1). Catalysed by triosephosphate isomerase (TIM): CFK40_06930.
D-Glyceraldehyde 3-phosphate <=> 3-Phospho-D-glyceroyl phosphate. D-Glyceraldehyde 3-phosphate + Orthophosphate + NAD+ <=> 3-Phospho-D-glyceroyl phosphate + NADH + H+ (R01061, EC 1.2.1.12, 1.2.1.59). Catalysed by glyceraldehyde 3-phosphate dehydrogenase (phosphorylating): gap (CFK40_06920); glyceraldehyde-3-phosphate dehydrogenase (NAD(P)+) (phosphorylating): CFK40_08385.
D-Glyceraldehyde 3-phosphate <=> 3-Phospho-D-glyceroyl phosphate. D-Glyceraldehyde 3-phosphate + Orthophosphate + NADP+ <=> 3-Phospho-D-glyceroyl phosphate + NADPH + H+ (R01063, EC 1.2.1.59). Catalysed by glyceraldehyde-3-phosphate dehydrogenase (NAD(P)+) (phosphorylating): CFK40_08385.
D-Glyceraldehyde 3-phosphate + D-Fructose 6-phosphate <=> D-Erythrose 4-phosphate + D-Xylulose 5-phosphate. D-Fructose 6-phosphate + D-Glyceraldehyde 3-phosphate <=> D-Erythrose 4-phosphate + D-Xylulose 5-phosphate (R01067, EC 2.2.1.1). Catalysed by transketolase: tkt (CFK40_04400), tkt (CFK40_04410), tkt (CFK40_11675).
D-Glyceraldehyde 3-phosphate + Sedoheptulose 7-phosphate <=> D-Xylulose 5-phosphate + D-Ribose 5-phosphate. Sedoheptulose 7-phosphate + D-Glyceraldehyde 3-phosphate <=> D-Ribose 5-phosphate + D-Xylulose 5-phosphate (R01641, EC 2.2.1.1). Catalysed by transketolase: tkt.
D-Ribose 5-phosphate <=> 5-Phospho-alpha-D-ribose 1-diphosphate. ATP + D-Ribose 5-phosphate <=> AMP + 5-Phospho-alpha-D-ribose 1-diphosphate (R01049, EC 2.7.6.1). Catalysed by ribose-phosphate pyrophosphokinase: CFK40_01350.
D-Ribose 5-phosphate <=> D-Ribulose 5-phosphate (R01056, EC 5.3.1.6). Catalysed by ribose 5-phosphate isomerase A: CFK40_05170; ribose 5-phosphate isomerase B: rpiB (CFK40_03110).
D-Glyceraldehyde 3-phosphate + Sedoheptulose 7-phosphate <=> D-Erythrose 4-phosphate + D-Fructose 6-phosphate. Sedoheptulose 7-phosphate + D-Glyceraldehyde 3-phosphate <=> D-Erythrose 4-phosphate + D-Fructose 6-phosphate (R08575, EC 2.2.1.2). Catalysed by transaldolase: fsa (CFK40_03025).
D-Fructose 6-phosphate <=> D-Fructose 1,6-bisphosphate. D-Fructose 1,6-bisphosphate + H2O <=> D-Fructose 6-phosphate + Orthophosphate (R00762, EC 3.1.3.11). Catalysed by fructose-1,6-bisphosphatase II: glpX (CFK40_03035).
2-Oxoadipate <=> Glutaryl-CoA. 2-Oxoadipate + CoA + NAD+ <=> Glutaryl-CoA + CO2 + NADH + H+ (R01933, EC 1.2.1.-). Catalysed by dihydrolipoyl dehydrogenase: lpdA; 2-oxoglutarate dehydrogenase E2 component (dihydrolipoamide succinyltransferase): CFK40_17285.
Indole <=> L-Tryptophan. L-Serine + Indole <=> L-Tryptophan + H2O (R00674, EC 4.2.1.20). Catalysed by tryptophan synthase alpha chain: CFK40_20565; tryptophan synthase beta chain: trpB.
S-Adenosyl-L-methionine <=> S-Adenosylmethioninamine. S-Adenosyl-L-methionine + H+ <=> S-Adenosylmethioninamine + CO2 (R00178, EC 4.1.1.50). Catalysed by S-adenosylmethionine decarboxylase: CFK40_08390.
2,3,4,5-Tetrahydrodipicolinate <=> N-Acetyl-L-2-amino-6-oxopimelate. 2,3,4,5-Tetrahydrodipicolinate + Acetyl-CoA + H2O <=> N-Acetyl-L-2-amino-6-oxopimelate + CoA (R04364, EC 2.3.1.89). Catalysed by tetrahydrodipicolinate N-acetyltransferase: dapD (CFK40_14100).
L-Arginine <=> Urea + L-Ornithine. L-Arginine + H2O <=> L-Ornithine + Urea (R00551, EC 3.5.3.1). Catalysed by arginase: rocF (CFK40_00640).
L-Arginine <=> Agmatine. L-Arginine <=> Agmatine + CO2 (R00566, EC 4.1.1.19). Catalysed by arginine decarboxylase: CFK40_13190.
Agmatine <=> Putrescine. Agmatine + H2O <=> Putrescine + Urea (R01157, EC 3.5.3.11). Catalysed by agmatinase: speB (CFK40_02945), speB (CFK40_04260).
Agmatine <=> N-Carbamoylputrescine. Agmatine + H2O <=> N-Carbamoylputrescine + Ammonia (R01416, EC 3.5.3.12). Catalysed by agmatine deiminase: aguA (CFK40_14955), aguA (CFK40_14980).
Propanoyl-CoA <=> (S)-Methylmalonyl-CoA. ATP + Propanoyl-CoA + HCO3- <=> ADP + Orthophosphate + (S)-Methylmalonyl-CoA (R01859, EC 6.4.1.3). Catalysed by propionyl-CoA carboxylase beta subunit: CFK40_10050.
Prephenate <=> 3-(4-Hydroxyphenyl)pyruvate. Prephenate + NAD+ <=> 3-(4-Hydroxyphenyl)pyruvate + CO2 + NADH + H+ (R01728, EC 1.3.1.12). Catalysed by prephenate dehydrogenase: CFK40_14060.
Isocitrate <=> Oxalosuccinate. Isocitrate + NADP+ <=> Oxalosuccinate + NADPH + H+ (R01899, EC 1.1.1.42). Catalysed by isocitrate dehydrogenase: CFK40_08345.
Oxalosuccinate <=> 2-Oxoglutarate. Oxalosuccinate <=> 2-Oxoglutarate + CO2 (R00268, EC 1.1.1.42). Catalysed by isocitrate dehydrogenase: CFK40_08345.
(S)-Malate <=> Oxaloacetate. (S)-Malate + Quinone <=> Oxaloacetate + Hydroquinone (R00361, EC 1.1.5.4). Catalysed by malate dehydrogenase (quinone): CFK40_02025.
(S)-Malate <=> Fumarate. (S)-Malate <=> Fumarate + H2O (R01082, EC 4.2.1.2). Catalysed by fumarate hydratase, class II: fumC (CFK40_17070).
D-Glucose 1-phosphate <=> alpha-D-Glucose 6-phosphate (R00959, EC 5.4.2.2). Catalysed by phosphoglucomutase: CFK40_02775.
alpha-D-Glucose 6-phosphate <=> beta-D-Glucose 6-phosphate (R02739, EC 5.3.1.9). Catalysed by glucose-6-phosphate isomerase: CFK40_07645.
6-Phospho-D-gluconate <=> D-Ribulose 5-phosphate. 6-Phospho-D-gluconate + NADP+ <=> D-Ribulose 5-phosphate + CO2 + NADPH + H+ (R01528, EC 1.1.1.44). Catalysed by 6-phosphogluconate dehydrogenase: gnd (CFK40_14460).
6-Phospho-D-gluconate <=> D-Ribulose 5-phosphate. 6-Phospho-D-gluconate + NAD+ <=> D-Ribulose 5-phosphate + CO2 + NADH + H+ (R10221, EC 1.1.1.343). Catalysed by 6-phosphogluconate dehydrogenase: gnd.
alpha-D-Glucose 6-phosphate <=> beta-D-Fructose 6-phosphate (R02740, EC 5.3.1.9). Catalysed by glucose-6-phosphate isomerase: CFK40_07645.
alpha-D-Glucose 6-phosphate <=> D-Fructose 6-phosphate (R13199, EC 5.3.1.9). Catalysed by glucose-6-phosphate isomerase: CFK40_07645.
D-Glucose 1-phosphate <=> D-Glucose 6-phosphate (R08639, EC 5.4.2.2). Catalysed by phosphoglucomutase: CFK40_02775.
D-Glucose 6-phosphate <=> D-Glucose. ATP + D-Glucose <=> ADP + D-Glucose 6-phosphate (R00299, EC 2.7.1.2). Catalysed by glucokinase: CFK40_03630, CFK40_03670, CFK40_09530.
D-Gluconic acid <=> 6-Phospho-D-gluconate. ATP + D-Gluconic acid <=> ADP + 6-Phospho-D-gluconate (R01737, EC 2.7.1.12). Catalysed by gluconokinase: gntK (CFK40_02540), gntK (CFK40_14465).
D-Glucose 6-phosphate <=> D-Fructose 6-phosphate (R00771, EC 5.3.1.9). Catalysed by glucose-6-phosphate isomerase: CFK40_07645.
1D-myo-Inositol 3-phosphate <=> myo-Inositol. 1D-myo-Inositol 3-phosphate + H2O <=> myo-Inositol + Orthophosphate (R01187, EC 3.1.3.25). Catalysed by myo-inositol-1(or 4)-monophosphatase: CFK40_13165.
Starch <=> D-Glucose 1-phosphate. Starch + Orthophosphate <=> Amylose + D-Glucose 1-phosphate (R02111, EC 2.4.1.1). Catalysed by glycogen phosphorylase: CFK40_17725; pullulanase: pulA (CFK40_17750).
Starch <=> Maltose + Dextrin. Starch <=> Dextrin + Maltose (R02112, EC 3.2.1.133). Catalysed by cyclomaltodextrinase / maltogenic alpha-amylase / neopullulanase: CFK40_06345, CFK40_16725.
Maltodextrin <=> Maltose. Maltodextrin + H2O <=> Maltose (R11262, EC 3.2.1.133). Catalysed by cyclomaltodextrinase / maltogenic alpha-amylase / neopullulanase: CFK40_06345, CFK40_16725.
L-Homoserine <=> O-Succinyl-L-homoserine. Succinyl-CoA + L-Homoserine <=> CoA + O-Succinyl-L-homoserine (R01777, EC 2.3.1.46). Catalysed by homoserine O-acetyltransferase/O-succinyltransferase: CFK40_20090.
O-Succinyl-L-homoserine <=> Succinate + L-Cystathionine. O-Succinyl-L-homoserine + L-Cysteine <=> L-Cystathionine + Succinate (R03260, EC 2.5.1.48). Catalysed by cystathionine gamma-synthase: CFK40_00415, CFK40_10590, CFK40_15745.
Succinate <=> Succinyl-CoA. ATP + Succinate + CoA <=> ADP + Orthophosphate + Succinyl-CoA (R00405, EC 6.2.1.5). Catalysed by succinyl-CoA synthetase alpha subunit: CFK40_12325; succinyl-CoA synthetase beta subunit: CFK40_12330.
Succinate <=> Fumarate. Quinone + Succinate <=> Hydroquinone + Fumarate (R02164, EC 1.3.5.1). Catalysed by succinate dehydrogenase flavoprotein subunit: CFK40_08585; succinate dehydrogenase iron-sulfur subunit: CFK40_08590; succinate dehydrogenase cytochrome b subunit: CFK40_08580.
L-Threonine <=> Glycine. L-Threonine <=> Glycine + Acetaldehyde (R00751, EC 4.1.2.48). Catalysed by threonine aldolase: CFK40_07120.
L-Threonine <=> 2-Oxobutanoate. L-Threonine <=> 2-Oxobutanoate + Ammonia (R00996, EC 4.3.1.19). Catalysed by threonine dehydratase: ilvA.
Penicillin <=> Penicilloic acid. Penicillin + H2O <=> Penicilloic acid (R06363, EC 3.5.2.6). Catalysed by beta-lactamase class A: CFK40_05930, CFK40_15895.
Fe-coproporphyrin III <=> Coproporphyrin III. Fe-coproporphyrin III + 2 H+ <=> Coproporphyrin III + Fe2+ (R11329, EC 4.99.1.9). Catalysed by protoporphyrin/coproporphyrin ferrochelatase: hemH.
Aminofructose 6-phosphate <=> Iminoerythrose 4-phosphate. Aminofructose 6-phosphate + D-Ribose 5-phosphate <=> Iminoerythrose 4-phosphate + Sedoheptulose 7-phosphate (R06590, EC 2.2.1.1). Catalysed by transketolase: tkt.
AMP <=> ADP. ATP + AMP <=> 2 ADP (R00127, EC 2.7.4.3). Catalysed by adenylate kinase: CFK40_00855.
IMP <=> 1-(5'-Phosphoribosyl)-5-formamido-4-imidazolecarboxamide. IMP + H2O <=> 1-(5'-Phosphoribosyl)-5-formamido-4-imidazolecarboxamide (R01127, EC 3.5.4.10). Catalysed by phosphoribosylaminoimidazolecarboxamide formyltransferase / IMP cyclohydrolase: CFK40_19285.
IMP <=> Xanthosine 5'-phosphate. IMP + NAD+ + H2O <=> Xanthosine 5'-phosphate + NADH + H+ (R01130, EC 1.1.1.205). Catalysed by IMP dehydrogenase: CFK40_01585.
Xanthosine 5'-phosphate <=> Xanthine. Xanthosine 5'-phosphate + Diphosphate <=> Xanthine + 5-Phospho-alpha-D-ribose 1-diphosphate (R02142, EC 2.4.2.22, 2.4.2.8). Catalysed by hypoxanthine phosphoribosyltransferase: hpt (CFK40_01245); xanthine phosphoribosyltransferase: CFK40_19340.
Xanthosine 5'-phosphate <=> Xanthosine. Xanthosine 5'-phosphate + H2O <=> Xanthosine + Orthophosphate (R02719, EC 3.1.3.5). Catalysed by 5'-nucleotidase: CFK40_07455.
Xanthosine <=> Xanthine. Xanthosine + H2O <=> Xanthine + D-Ribose (R02143, EC 3.2.2.1). Catalysed by purine nucleosidase: CFK40_06945.
Xanthosine <=> Xanthine. Xanthosine + Orthophosphate <=> Xanthine + alpha-D-Ribose 1-phosphate (R02297, EC 2.4.2.1). Catalysed by purine-nucleoside phosphorylase: CFK40_10775; purine-nucleoside phosphorylase: deoD (CFK40_07605).
L-Asparagine <=> L-Aspartate. L-Asparagine + H2O <=> L-Aspartate + Ammonia (R00485, EC 3.5.1.1). Catalysed by L-asparaginase: CFK40_10965.
Sulfate <=> Adenylyl sulfate. ATP + Sulfate <=> Diphosphate + Adenylyl sulfate (R00529, EC 2.7.7.4). Catalysed by sulfate adenylyltransferase: sat (CFK40_18080).
L-Asparagine <=> L-Aspartate. ATP + L-Aspartate + L-Glutamine + H2O <=> AMP + Diphosphate + L-Asparagine + L-Glutamate (R00578, EC 6.3.5.4). Catalysed by asparagine synthase (glutamine-hydrolysing): asnB (CFK40_05975), CFK40_13630.
Ethanol <=> Acetaldehyde. Ethanol + NADP+ <=> Acetaldehyde + NADPH + H+ (R00746, EC 1.1.1.2). Catalysed by alcohol dehydrogenase (NADP+): CFK40_00535.
Ethanol <=> Acetaldehyde. Ethanol + NAD+ <=> Acetaldehyde + NADH + H+ (R00754, EC 1.1.1.1). Catalysed by S-(hydroxymethyl)glutathione dehydrogenase / alcohol dehydrogenase: CFK40_11505.
5-Phosphoribosylamine <=> 5-Phospho-alpha-D-ribose 1-diphosphate. 5-Phosphoribosylamine + Diphosphate + L-Glutamate <=> L-Glutamine + 5-Phospho-alpha-D-ribose 1-diphosphate + H2O (R01072, EC 2.4.2.14). Catalysed by amidophosphoribosyltransferase: CFK40_19300.
L-Leucine <=> 4-Methyl-2-oxopentanoate. L-Leucine + H2O + NAD+ <=> 4-Methyl-2-oxopentanoate + Ammonia + NADH + H+ (R01088, EC 1.4.1.9). Catalysed by leucine dehydrogenase: CFK40_10000.
L-Leucine <=> 4-Methyl-2-oxopentanoate. L-Leucine + 2-Oxoglutarate <=> 4-Methyl-2-oxopentanoate + L-Glutamate (R01090, EC 2.6.1.42). Catalysed by branched-chain amino acid aminotransferase: CFK40_13935.
Butanoyl-CoA <=> Crotonoyl-CoA. Butanoyl-CoA + FAD <=> FADH2 + Crotonoyl-CoA (R01175, EC 1.3.8.1, 1.3.8.7). Catalysed by butyryl-CoA dehydrogenase: CFK40_02985; acyl-CoA dehydrogenase: CFK40_15010, CFK40_17780.
alpha-D-Glucose <=> beta-D-Glucose (R01602, EC 5.1.3.3). Catalysed by aldose 1-epimerase: CFK40_03595.
beta-D-Glucose <=> beta-D-Glucose 6-phosphate. ATP + beta-D-Glucose <=> ADP + beta-D-Glucose 6-phosphate (R01600, EC 2.7.1.2). Catalysed by glucokinase: CFK40_03630, CFK40_03670, CFK40_09530.
Apo-[acyl-carrier protein] <=> Acyl-carrier protein. CoA + Apo-[acyl-carrier protein] <=> Adenosine 3',5'-bisphosphate + Acyl-carrier protein (R01625, EC 2.7.8.7). Catalysed by holo-[acyl-carrier protein] synthase: CFK40_19850.
alpha-D-Glucose <=> alpha-D-Glucose 6-phosphate. ATP + alpha-D-Glucose <=> ADP + alpha-D-Glucose 6-phosphate (R01786, EC 2.7.1.2). Catalysed by glucokinase: CFK40_03630, CFK40_03670, CFK40_09530.
(S)-2,3,4,5-Tetrahydropyridine-2-carboxylate <=> L-2-Aminoadipate 6-semialdehyde. (S)-2,3,4,5-Tetrahydropyridine-2-carboxylate + H2O <=> L-2-Aminoadipate 6-semialdehyde (R02317, EC 1.4.1.18). Catalysed by lysine 6-dehydrogenase: CFK40_18805.
Bilirubin beta-diglucuronide <=> D-Urobilinogen. Bilirubin beta-diglucuronide + 2 H2O + 3 Reduced acceptor <=> D-Urobilinogen + 2 D-Glucuronate + 3 Acceptor (R04979, EC 3.2.1.31). Catalysed by beta-glucuronidase: CFK40_17565.
Prunasin <=> Mandelonitrile. Prunasin + H2O <=> Mandelonitrile + D-Glucose (R02558, EC 3.2.1.21). Catalysed by beta-glucosidase: CFK40_15040.
Prunasin <=> Amygdalin. Prunasin + D-Glucose <=> Amygdalin + H2O (R02985, EC 3.2.1.21). Catalysed by beta-glucosidase: CFK40_15040.
(S)-3-Hydroxybutanoyl-CoA <=> Crotonoyl-CoA. (S)-3-Hydroxybutanoyl-CoA <=> Crotonoyl-CoA + H2O (R03026, EC 4.2.1.150). Catalysed by short-chain-enoyl-CoA hydratase: CFK40_11535, CFK40_18315.
(S)-2-Methylbutanoyl-CoA <=> 2-Methylbut-2-enoyl-CoA. (S)-2-Methylbutanoyl-CoA + Acceptor <=> 2-Methylbut-2-enoyl-CoA + Reduced acceptor (R03172, EC 1.3.8.1, 1.3.8.7). Catalysed by butyryl-CoA dehydrogenase: CFK40_02985; acyl-CoA dehydrogenase: CFK40_15010, CFK40_17780.
Links (S)-2-Methylbutanoyl-CoA and CoA. (S)-2-Methylbutanoyl-CoA + Enzyme N6-(dihydrolipoyl)lysine <=> CoA + [Dihydrolipoyllysine-residue (2-methylpropanoyl)transferase] S-(2-methylbutanoyl)dihydrolipoyllysine (R03174, EC 2.3.1.168). Catalysed by 2-oxoisovalerate dehydrogenase E2 component (dihydrolipoyl transacylase): CFK40_10025.
5-Phosphoribosylamine <=> 5'-Phosphoribosylglycinamide. ATP + 5-Phosphoribosylamine + Glycine <=> ADP + Orthophosphate + 5'-Phosphoribosylglycinamide (R04144, EC 6.3.4.13). Catalysed by phosphoribosylamine---glycine ligase: CFK40_19280.
5'-Phosphoribosylglycinamide <=> 5'-Phosphoribosyl-N-formylglycinamide. 10-Formyltetrahydrofolate + 5'-Phosphoribosylglycinamide <=> Tetrahydrofolate + 5'-Phosphoribosyl-N-formylglycinamide (R04325, EC 2.1.2.2). Catalysed by phosphoribosylglycinamide formyltransferase 1: CFK40_19290.
5'-Phosphoribosyl-N-formylglycinamide <=> 2-(Formamido)-N1-(5'-phosphoribosyl)acetamidine. ATP + 5'-Phosphoribosyl-N-formylglycinamide + L-Glutamine + H2O <=> ADP + Orthophosphate + 2-(Formamido)-N1-(5'-phosphoribosyl)acetamidine + L-Glutamate (R04463, EC 6.3.5.3). Catalysed by phosphoribosylformylglycinamidine synthase subunit PurS: CFK40_19315; phosphoribosylformylglycinamidine synthase subunit PurQ / glutaminase: CFK40_19310; phosphoribosylformylglycinamidine synthase subunit PurL: CFK40_19305.
2-(Formamido)-N1-(5'-phosphoribosyl)acetamidine <=> Aminoimidazole ribotide. ATP + 2-(Formamido)-N1-(5'-phosphoribosyl)acetamidine <=> ADP + Orthophosphate + Aminoimidazole ribotide (R04208, EC 6.3.3.1). Catalysed by phosphoribosylformylglycinamidine cyclo-ligase: CFK40_19295.
Aminoimidazole ribotide <=> 5-Carboxyamino-1-(5-phospho-D-ribosyl)imidazole. ATP + Aminoimidazole ribotide + HCO3- <=> ADP + Orthophosphate + 5-Carboxyamino-1-(5-phospho-D-ribosyl)imidazole (R07404, EC 6.3.4.18). Catalysed by 5-(carboxyamino)imidazole ribonucleotide synthase: CFK40_19330.
5-Carboxyamino-1-(5-phospho-D-ribosyl)imidazole <=> 1-(5-Phospho-D-ribosyl)-5-amino-4-imidazolecarboxylate (R07405, EC 5.4.99.18). Catalysed by 5-(carboxyamino)imidazole ribonucleotide mutase: purE (CFK40_19335).
1-(5-Phospho-D-ribosyl)-5-amino-4-imidazolecarboxylate <=> 1-(5'-Phosphoribosyl)-5-amino-4-(N-succinocarboxamide)-imidazole. ATP + 1-(5-Phospho-D-ribosyl)-5-amino-4-imidazolecarboxylate + L-Aspartate <=> ADP + Orthophosphate + 1-(5'-Phosphoribosyl)-5-amino-4-(N-succinocarboxamide)-imidazole (R04591, EC 6.3.2.6). Catalysed by phosphoribosylaminoimidazole-succinocarboxamide synthase: CFK40_19320.
1-(5'-Phosphoribosyl)-5-amino-4-(N-succinocarboxamide)-imidazole <=> 1-(5'-Phosphoribosyl)-5-amino-4-imidazolecarboxamide. 1-(5'-Phosphoribosyl)-5-amino-4-(N-succinocarboxamide)-imidazole <=> Fumarate + 1-(5'-Phosphoribosyl)-5-amino-4-imidazolecarboxamide (R04559, EC 4.3.2.2). Catalysed by adenylosuccinate lyase: CFK40_19325.
1-(5'-Phosphoribosyl)-5-amino-4-imidazolecarboxamide <=> 1-(5'-Phosphoribosyl)-5-formamido-4-imidazolecarboxamide. 10-Formyltetrahydrofolate + 1-(5'-Phosphoribosyl)-5-amino-4-imidazolecarboxamide <=> Tetrahydrofolate + 1-(5'-Phosphoribosyl)-5-formamido-4-imidazolecarboxamide (R04560, EC 2.1.2.3). Catalysed by phosphoribosylaminoimidazolecarboxamide formyltransferase / IMP cyclohydrolase: CFK40_19285.
2-Octaprenyl-6-methoxy-1,4-benzoquinone <=> 2-Octaprenyl-3-methyl-6-methoxy-1,4-benzoquinone. 2-Octaprenyl-6-methoxy-1,4-benzoquinone + S-Adenosyl-L-methionine <=> 2-Octaprenyl-3-methyl-6-methoxy-1,4-benzoquinone + S-Adenosyl-L-homocysteine (R04990). Catalysed by demethylmenaquinone methyltransferase / 2-methoxy-6-polyprenyl-1,4-benzoquinol methylase: CFK40_11050.
UDP-glucose <=> D-Glucose 1-phosphate. UTP + D-Glucose 1-phosphate <=> Diphosphate + UDP-glucose (R00289, EC 2.7.7.9). Catalysed by UTP--glucose-1-phosphate uridylyltransferase: galU (CFK40_13730).
Sucrose <=> D-Fructose. Sucrose + H2O <=> D-Fructose + D-Glucose (R00801, EC 3.2.1.20). Catalysed by alpha-glucosidase: CFK40_06365.
(S)-3-Methyl-2-oxopentanoic acid + Enzyme N6-(lipoyl)lysine <=> [Dihydrolipoyllysine-residue (2-methylpropanoyl)transferase] S-(2-methylbutanoyl)dihydrolipoyllysine + CO2 (R04225, EC 1.2.4.4). Catalysed by 2-oxoisovalerate dehydrogenase E1 component subunit alpha: CFK40_10015; 2-oxoisovalerate dehydrogenase E1 component subunit beta: CFK40_10020.
Enzyme N6-(dihydrolipoyl)lysine + NAD+ <=> Enzyme N6-(lipoyl)lysine + NADH + H+ (R07618, EC 1.8.1.4). Catalysed by dihydrolipoyl dehydrogenase: lpdA.

## Other genes on the map
CFK40_12535: phosphate acyltransferase [K03621; EC 2.3.1.274]
CFK40_03425: hypothetical protein [K23989; EC 3.2.1.96]

## Modules complete in this genome
Lysine biosynthesis, DAP aminotransferase pathway, aspartate => lysine (M00527)
Valine/isoleucine biosynthesis, pyruvate => valine / 2-oxobutanoate => isoleucine (M00019)
Cysteine biosynthesis, serine => cysteine (M00021)
Shikimate pathway, phosphoenolpyruvate + erythrose-4P => chorismate (M00022)
Tryptophan biosynthesis, chorismate => tryptophan (M00023)
Riboflavin biosynthesis, plants and bacteria, GTP => riboflavin/FMN/FAD (M00125)
C10-C20 isoprenoid biosynthesis, bacteria (M00364)
Histidine biosynthesis, PRPP => histidine (M00026)
Glyoxylate cycle (M00012)
Menaquinone biosynthesis, chorismate (+ polyprenyl-PP) => menaquinol (M00116)
Pantothenate biosynthesis, valine/L-aspartate => pantothenate (M00119)
Threonine biosynthesis, aspartate => homoserine => threonine (M00018)
Leucine biosynthesis, 2-oxoisovalerate => 2-oxoisocaproate (M00432)
Siroheme biosynthesis, glutamyl-tRNA => siroheme (M00846)
dTDP-L-Rha biosynthesis, Glc-1P => dTDP-L-Rha (M00793)
